A KEGG organism pathway
Organism: Tsukamurella paurometabola (Prokaryotes > Bacteria > Actinomycetota > Tsukamurella) (part 5 of 8)
Genes are placed on KEGG's reference pathway by orthology. The organism may not use every step.

## Reaction sequence 71
Step 5: (R)-Pantoate + beta-Alanine <=> Pantothenate. ATP + (R)-Pantoate + beta-Alanine <=> AMP + Diphosphate + Pantothenate (R02473, EC 6.3.2.1). Catalysed by pantoate--beta-alanine ligase: Tpau_0567.

## Reaction sequence 72 (genes listed for only part of it)
Step 1: Xanthine <=> Urate. Reaction R02103 or R02107. No gene is listed for this step.
Step 2: Urate <=> 5-Hydroxyisourate. Urate + NADH + H+ + Oxygen <=> 5-Hydroxyisourate + NAD+ + H2O (R09514, EC 1.14.13.113). Catalysed by FAD-dependent urate hydroxylase: Tpau_2962.
Step 3: 5-Hydroxyisourate <=> 5-Hydroxy-2-oxo-4-ureido-2,5-dihydro-1H-imidazole-5-carboxylate. 5-Hydroxyisourate + H2O <=> 5-Hydroxy-2-oxo-4-ureido-2,5-dihydro-1H-imidazole-5-carboxylate (R06601, EC 3.5.2.17). Catalysed by 5-hydroxyisourate hydrolase: Tpau_2961.
Step 4: 5-Hydroxy-2-oxo-4-ureido-2,5-dihydro-1H-imidazole-5-carboxylate <=> (S)-Allantoin. 5-Hydroxy-2-oxo-4-ureido-2,5-dihydro-1H-imidazole-5-carboxylate <=> (S)-Allantoin + CO2 (R06604, EC 4.1.1.97). Catalysed by 2-oxo-4-hydroxy-4-carboxy-5-ureidoimidazoline decarboxylase: Tpau_2960.
Step 5: (S)-Allantoin <=> Allantoate. (S)-Allantoin + H2O <=> Allantoate (R02425, EC 3.5.2.5). Catalysed by allantoinase: Tpau_2026.
Step 6: Allantoate <=> Urea. Reaction R02422. No gene is listed for this step.

## Reaction sequence 73 (genes listed for only part of it)
Step 1: GTP <=> (8S)-3',8-Cyclo-7,8-dihydroguanosine 5'-triphosphate. GTP + S-Adenosyl-L-methionine + Reduced acceptor <=> (8S)-3',8-Cyclo-7,8-dihydroguanosine 5'-triphosphate + 5'-Deoxyadenosine + L-Methionine + Acceptor (R09394, EC 4.1.99.22). Catalysed by GTP 3',8-cyclase: Tpau_0823.
Step 2: (8S)-3',8-Cyclo-7,8-dihydroguanosine 5'-triphosphate <=> Precursor Z. (8S)-3',8-Cyclo-7,8-dihydroguanosine 5'-triphosphate + H2O <=> Precursor Z + Diphosphate (R11372, EC 4.6.1.17). Catalysed by cyclic pyranopterin monophosphate synthase: Tpau_0817.
Step 3: Precursor Z <=> Molybdopterin. Precursor Z + 2 Thiocarboxy-[sulfur-carrier protein] <=> Molybdopterin + 2 Sulfur-carrier protein (R09395, EC 2.8.1.12). Catalysed by molybdopterin synthase catalytic subunit: Tpau_0819.
Step 4: Molybdopterin <=> Adenylated molybdopterin. Reaction R09726. No gene is listed for this step.
Step 5: Adenylated molybdopterin <=> Molybdoenzyme molybdenum cofactor. Adenylated molybdopterin + Molybdate <=> Molybdoenzyme molybdenum cofactor + AMP + H2O (R09735, EC 2.10.1.1). Catalysed by molybdopterin molybdotransferase: Tpau_2347, Tpau_3267, Tpau_3707.

## Reaction sequence 74 (genes listed for only part of it)
Step 1: AMP <=> IMP. Reaction R00181. No gene is listed for this step.
Step 2: IMP <=> Inosine. IMP + H2O <=> Inosine + Orthophosphate (R01126, EC 3.1.3.5). Catalysed by 5'-nucleotidase: Tpau_2145; 5'-nucleotidase: Tpau_0544.
Step 3: From the substrate of step 1: AMP <=> Adenosine. AMP + H2O <=> Adenosine + Orthophosphate (R00183, EC 3.1.3.5). Catalysed by 5'-nucleotidase: Tpau_2145; 5'-nucleotidase: Tpau_0544.
Step 4: Adenosine <=> Inosine. Adenosine + H2O <=> Inosine + Ammonia (R01560, EC 3.5.4.4). Catalysed by adenosine deaminase: Tpau_0976; purine-nucleoside/S-methyl-5'-thioadenosine phosphorylase / adenosine deaminase: Tpau_2642.
Step 5: Inosine <=> Hypoxanthine. Inosine + Orthophosphate <=> Hypoxanthine + alpha-D-Ribose 1-phosphate (R01863, EC 2.4.2.1). Catalysed by purine-nucleoside phosphorylase: Tpau_0983; purine-nucleoside/S-methyl-5'-thioadenosine phosphorylase / adenosine deaminase: Tpau_2642.
Step 6: Hypoxanthine <=> Xanthine. Reaction R01768 or R01769. No gene is listed for this step.
Step 7: Xanthine <=> Urate. Reaction R02103 or R02107. No gene is listed for this step.

## Reaction sequence 75
Step 1: Chorismate <=> Prephenate (R01715, EC 5.4.99.5). Catalysed by chorismate mutase: Tpau_3314, Tpau_3331.
Step 2: Prephenate <=> Phenylpyruvate. Prephenate <=> Phenylpyruvate + H2O + CO2 (R01373, EC 4.2.1.51). Catalysed by prephenate dehydratase: Tpau_0145.
Step 3: Phenylpyruvate <=> L-Phenylalanine. L-Phenylalanine + 2-Oxoglutarate <=> Phenylpyruvate + L-Glutamate (R00694, EC 2.6.1.9). Catalysed by histidinol-phosphate aminotransferase: Tpau_2024, Tpau_4075.

## Reaction sequence 76
Step 1: Chorismate <=> Prephenate. Reaction R01715 (Tpau_3314, Tpau_3331), as in step 1 of reaction sequence 75.
Step 2: Prephenate <=> 3-(4-Hydroxyphenyl)pyruvate. Prephenate + NAD+ <=> 3-(4-Hydroxyphenyl)pyruvate + CO2 + NADH + H+ (R01728, EC 1.3.1.12). Catalysed by prephenate dehydrogenase: Tpau_4050.
Step 3: 3-(4-Hydroxyphenyl)pyruvate <=> L-Tyrosine. L-Tyrosine + 2-Oxoglutarate <=> 3-(4-Hydroxyphenyl)pyruvate + L-Glutamate (R00734, EC 2.6.1.9). Catalysed by histidinol-phosphate aminotransferase: Tpau_2024, Tpau_4075.

## Reaction sequence 77
Step 1: Dimethylallyl diphosphate + Isopentenyl diphosphate <=> Geranyl diphosphate. Dimethylallyl diphosphate + Isopentenyl diphosphate <=> Diphosphate + Geranyl diphosphate (R01658, EC 2.5.1.1). Catalysed by geranylgeranyl diphosphate synthase, type I: Tpau_2662.
Step 2: Geranyl diphosphate + Isopentenyl diphosphate <=> trans,trans-Farnesyl diphosphate. Geranyl diphosphate + Isopentenyl diphosphate <=> Diphosphate + trans,trans-Farnesyl diphosphate (R02003, EC 2.5.1.10). Catalysed by geranylgeranyl diphosphate synthase, type I: Tpau_2662.
Step 3: trans,trans-Farnesyl diphosphate + Isopentenyl diphosphate <=> Geranylgeranyl diphosphate. trans,trans-Farnesyl diphosphate + Isopentenyl diphosphate <=> Diphosphate + Geranylgeranyl diphosphate (R02061, EC 2.5.1.29). Catalysed by geranylgeranyl diphosphate synthase, type I: Tpau_2662.

## Reaction sequence 78 (genes listed for only part of it)
Step 1: Tetrahydrofolate <=> 5,10-Methylenetetrahydrofolate. 5,10-Methylenetetrahydrofolate + Glycine + H2O <=> Tetrahydrofolate + L-Serine (R00945, EC 2.1.2.1). Catalysed by glycine hydroxymethyltransferase: Tpau_3130.
Step 2: 5,10-Methylenetetrahydrofolate <=> 5,10-Methenyltetrahydrofolate. 5,10-Methylenetetrahydrofolate + NADP+ <=> 5,10-Methenyltetrahydrofolate + NADPH (R01220, EC 1.5.1.5). Catalysed by methylenetetrahydrofolate dehydrogenase (NADP+) / methenyltetrahydrofolate cyclohydrolase: Tpau_0941, Tpau_1907.
Step 3: 5,10-Methenyltetrahydrofolate <=> 10-Formyltetrahydrofolate. 5,10-Methenyltetrahydrofolate + H2O <=> 10-Formyltetrahydrofolate + H+ (R01655, EC 3.5.4.9). Catalysed by methylenetetrahydrofolate dehydrogenase (NADP+) / methenyltetrahydrofolate cyclohydrolase: Tpau_0941, Tpau_1907.
Step 4: 10-Formyltetrahydrofolate <=> Tetrahydrofolate. Reaction R00943. No gene is listed for this step.

## Reaction sequence 79 (genes listed for only part of it)
Step 1: Pyruvate <=> (R)-2-Methylmalate. Reaction R07399. No gene is listed for this step.
Step 2: (R)-2-Methylmalate <=> 2-Methylmaleate. (R)-2-Methylmalate <=> 2-Methylmaleate + H2O (R03896, EC 4.2.1.35). Catalysed by 3-isopropylmalate/(R)-2-methylmalate dehydratase large subunit: Tpau_1546, Tpau_2848; 3-isopropylmalate/(R)-2-methylmalate dehydratase small subunit: Tpau_1545, Tpau_2847.
Step 3: 2-Methylmaleate <=> D-erythro-3-Methylmalate. 2-Methylmaleate + H2O <=> D-erythro-3-Methylmalate (R03898, EC 4.2.1.35). Catalysed by 3-isopropylmalate/(R)-2-methylmalate dehydratase large subunit: Tpau_1546, Tpau_2848; 3-isopropylmalate/(R)-2-methylmalate dehydratase small subunit: Tpau_1545, Tpau_2847.
Step 4: D-erythro-3-Methylmalate <=> 2-Oxobutanoate. 2-Oxobutanoate + CO2 + NADH + H+ <=> D-erythro-3-Methylmalate + NAD+ (R00994, EC 1.1.1.85). Catalysed by 3-isopropylmalate dehydrogenase: Tpau_2855.

## Reaction sequence 80 (genes listed for only part of it)
Step 1: GMP <=> Guanosine. GMP + H2O <=> Guanosine + Orthophosphate (R01227, EC 3.1.3.5). Catalysed by 5'-nucleotidase: Tpau_2145; 5'-nucleotidase: Tpau_0544.
Step 2: Guanosine <=> Guanine. Guanosine + Orthophosphate <=> Guanine + alpha-D-Ribose 1-phosphate (R02147, EC 2.4.2.1). Catalysed by purine-nucleoside phosphorylase: Tpau_0983; purine-nucleoside/S-methyl-5'-thioadenosine phosphorylase / adenosine deaminase: Tpau_2642.
Step 3: Guanine <=> Xanthine. Guanine + H2O <=> Xanthine + Ammonia (R01676, EC 3.5.4.3). Catalysed by guanine deaminase: Tpau_2966.
Step 4: Xanthine <=> Urate. Reaction R02103 or R02107. No gene is listed for this step.

## Reaction sequence 81 (genes listed for only part of it)
Step 1: 5-(2-Hydroxyethyl)-4-methylthiazole <=> 4-Methyl-5-(2-phosphooxyethyl)thiazole. Reaction R04448. No gene is listed for this step.
Step 2: New starting compound: 4-Amino-5-hydroxymethyl-2-methylpyrimidine <=> 4-Amino-2-methyl-5-(phosphooxymethyl)pyrimidine. ATP + 4-Amino-5-hydroxymethyl-2-methylpyrimidine <=> ADP + 4-Amino-2-methyl-5-(phosphooxymethyl)pyrimidine (R03471, EC 2.7.1.49). Catalysed by hydroxymethylpyrimidine/phosphomethylpyrimidine kinase: Tpau_3738, Tpau_3739.
Step 3: 4-Amino-2-methyl-5-(phosphooxymethyl)pyrimidine <=> 4-Amino-5-hydroxymethyl-2-methylpyrimidine diphosphate. Reaction R04509 (Tpau_3738, Tpau_3739), as in step 7 of reaction sequence 64.
Step 4: 4-Amino-5-hydroxymethyl-2-methylpyrimidine diphosphate + 4-Methyl-5-(2-phosphooxyethyl)thiazole <=> Thiamin monophosphate. 4-Amino-5-hydroxymethyl-2-methylpyrimidine diphosphate + 4-Methyl-5-(2-phosphooxyethyl)thiazole <=> Diphosphate + Thiamin monophosphate (R03223, EC 2.5.1.3). Catalysed by thiamine-phosphate pyrophosphorylase: Tpau_3749.

## Reaction sequence 82
Step 1: Starch <=> D-Glucose 1-phosphate. Starch + Orthophosphate <=> Amylose + D-Glucose 1-phosphate (R02111, EC 2.4.1.1). Catalysed by glycogen phosphorylase: Tpau_3064.
Step 2: D-Glucose 1-phosphate <=> D-Glucose 6-phosphate (R08639, EC 5.4.2.2). Catalysed by phosphoglucomutase: Tpau_3003.

## Reaction sequence 83 (genes listed for only part of it)
Step 1: dTDP-4-oxo-6-deoxy-D-glucose <=> dTDP-3,4-dioxo-2,6-dideoxy-D-glucose. dTDP-4-oxo-6-deoxy-D-glucose <=> dTDP-3,4-dioxo-2,6-dideoxy-D-glucose + H2O (R05518, EC 4.2.1.159). Catalysed by dTDP-4-dehydro-6-deoxy-alpha-D-glucopyranose 2,3-dehydratase: Tpau_3481.
Step 2: dTDP-3,4-dioxo-2,6-dideoxy-D-glucose <=> dTDP-4-oxo-2,6-dideoxy-D-glucose. dTDP-3,4-dioxo-2,6-dideoxy-D-glucose + NADPH + H+ <=> dTDP-4-oxo-2,6-dideoxy-D-glucose + NADP+ (R05526, EC 1.1.1.384). Catalysed by dTDP-3,4-didehydro-2,6-dideoxy-alpha-D-glucose 3-reductase: Tpau_3482.
Step 3: dTDP-4-oxo-2,6-dideoxy-D-glucose <=> dTDP-4-oxo-2,6-dideoxy-L-mannose. Reaction R08597. No gene is listed for this step.
Step 4: dTDP-4-oxo-2,6-dideoxy-L-mannose <=> dTDP-L-olivose. Reaction R06434. No gene is listed for this step.

## Reaction sequence 84 (genes listed for only part of it)
Step 1: Lycopene <=> gamma-Carotene (R05341, EC 5.5.1.19). Catalysed by lycopene beta-cyclase: Tpau_2495.
Step 2: gamma-Carotene <=> beta-Carotene (R03824, EC 5.5.1.19). Catalysed by lycopene beta-cyclase: Tpau_2495.
Step 3: beta-Carotene => beta-Cryptoxanthin. Reaction R07558. No gene is listed for this step.
Step 4: beta-Cryptoxanthin => Zeaxanthin. Reaction R07559. No gene is listed for this step.

## Further reactions
  (25R)-3alpha,7alpha,12alpha-Trihydroxy-5beta-cholestan-26-oyl-CoA <=> (25S)-3alpha,7alpha,12alpha-Trihydroxy-5beta-cholestan-26-oyl-CoA (R08734, EC 5.1.99.4). Catalysed by alpha-methylacyl-CoA racemase: Tpau_3441.
  (25R)-3alpha,7alpha-Dihydroxy-5beta-cholestanoyl-CoA <=> (25S)-3alpha,7alpha-Dihydroxy-5beta-cholestanoyl-CoA (R08739, EC 5.1.99.4). Catalysed by alpha-methylacyl-CoA racemase: Tpau_3441.
  3-Hydroxypropionyl-CoA <=> Propenoyl-CoA. 3-Hydroxypropionyl-CoA <=> Propenoyl-CoA + H2O (R03045, EC 4.2.1.17). Catalysed by enoyl-CoA hydratase: Tpau_2936; 3-hydroxyacyl-CoA dehydrogenase / enoyl-CoA hydratase / 3-hydroxybutyryl-CoA epimerase: Tpau_0342, Tpau_4183.
  Ultra-long-chain di-unsaturated 3-oxo-fatty acyl-[acyl-carrier protein] <=> Ultra-long-chain di-unsaturated (3R)-3-hydroxyacyl-[acyl-carrier protein]. Ultra-long-chain di-unsaturated (3R)-3-hydroxyacyl-[acyl-carrier protein] + NADP+ <=> Ultra-long-chain di-unsaturated 3-oxo-fatty acyl-[acyl-carrier protein] + NADPH + H+ (R13271, EC 1.1.1.-). Catalysed by meromycolic acid 3-oxoacyl-[acyl-carrier protein] reductase: Tpau_2081.
  Ultra-long-chain di-unsaturated (3R)-3-hydroxyacyl-[acyl-carrier protein] <=> Ultra-long-chain di-unsaturated trans-2-enoyl-[acyl-carrier protein]. Ultra-long-chain di-unsaturated (3R)-3-hydroxyacyl-[acyl-carrier protein] <=> Ultra-long-chain di-unsaturated trans-2-enoyl-[acyl-carrier protein] + H2O (R13272, EC 4.2.1.-). Catalysed by meromycolic acid (3R)-3-hydroxyacyl-[acyl-carrier protein] dehydratase HadB: Tpau_0739.
  Ultra-long-chain di-unsaturated trans-2-enoyl-[acyl-carrier protein] <=> Ultra-long-chain di-unsaturated acyl-[acyl-carrier protein]. Ultra-long-chain di-unsaturated acyl-[acyl-carrier protein] + NAD+ <=> Ultra-long-chain di-unsaturated trans-2-enoyl-[acyl-carrier protein] + NADH + H+ (R13273, EC 1.3.1.118). Catalysed by meromycolic acid enoyl-[acyl-carrier protein] reductase: Tpau_2082.
  OPC8-CoA <=> trans-2-Enoyl-OPC8-CoA. OPC8-CoA + FAD <=> trans-2-Enoyl-OPC8-CoA + FADH2 (R07888, EC 1.3.3.6). Catalysed by acyl-CoA oxidase: Tpau_0678.
  3-Oxo-OPC8-CoA <=> OPC6-CoA. OPC6-CoA + Acetyl-CoA <=> CoA + 3-Oxo-OPC8-CoA (R07891, EC 2.3.1.16). Catalysed by acetyl-CoA acyltransferase: Tpau_0775, Tpau_3822, Tpau_3832.
  OPC6-CoA <=> trans-2-Enoyl-OPC6-CoA. OPC6-CoA + FAD <=> trans-2-Enoyl-OPC6-CoA + FADH2 (R07892, EC 1.3.3.6). Catalysed by acyl-CoA oxidase: Tpau_0678.
  3-Oxo-OPC6-CoA <=> OPC4-CoA. OPC4-CoA + Acetyl-CoA <=> CoA + 3-Oxo-OPC6-CoA (R07895, EC 2.3.1.16). Catalysed by acetyl-CoA acyltransferase: Tpau_0775, Tpau_3822, Tpau_3832.
  OPC4-CoA <=> trans-2-Enoyl-OPC4-CoA. OPC4-CoA + FAD <=> trans-2-Enoyl-OPC4-CoA + FADH2 (R07896, EC 1.3.3.6). Catalysed by acyl-CoA oxidase: Tpau_0678.
  3-Oxo-OPC4-CoA <=> (+)-7-Isojasmonic acid CoA. (+)-7-Isojasmonic acid CoA + Acetyl-CoA <=> CoA + 3-Oxo-OPC4-CoA (R07899, EC 2.3.1.16). Catalysed by acetyl-CoA acyltransferase: Tpau_0775, Tpau_3822, Tpau_3832.
  (2S)-Ethylmalonyl-CoA <=> (2R)-Ethylmalonyl-CoA (R09979, EC 5.1.99.1). Catalysed by methylmalonyl-CoA/ethylmalonyl-CoA epimerase: Tpau_1264.
  2-Oxoglutarate <=> L-Glutamate. L-Glutamate + NADP+ + H2O <=> 2-Oxoglutarate + Ammonia + NADPH + H+ (R00248, EC 1.4.1.13). Catalysed by glutamate synthase (NADPH) large chain: Tpau_0107; glutamate synthase (NADPH) small chain: Tpau_0108.
  D-Erythrose 4-phosphate + Glycerone phosphate <=> Sedoheptulose 1,7-bisphosphate. Sedoheptulose 1,7-bisphosphate <=> Glycerone phosphate + D-Erythrose 4-phosphate (R01829, EC 4.1.2.13). Catalysed by fructose-bisphosphate aldolase, class II: Tpau_0511.
  5'-Methylthioadenosine <=> S-Methyl-5-thio-D-ribose 1-phosphate. 5'-Methylthioadenosine + Orthophosphate <=> Adenine + S-Methyl-5-thio-D-ribose 1-phosphate (R01402, EC 2.4.2.28). Catalysed by 5'-methylthioadenosine phosphorylase: Tpau_0450; purine-nucleoside/S-methyl-5'-thioadenosine phosphorylase / adenosine deaminase: Tpau_2642.
  Cobalt-sirohydrochlorin <=> Cobalt-factor III. Cobalt-sirohydrochlorin + S-Adenosyl-L-methionine <=> Cobalt-factor III + S-Adenosyl-L-homocysteine (R05808, EC 2.1.1.151). Catalysed by precorrin-2 C20-methyltransferase / precorrin-3B C17-methyltransferase: Tpau_2190.
  Cobalt-precorrin 4 <=> Cobalt-precorrin 5A. Cobalt-precorrin 4 + S-Adenosyl-L-methionine <=> Cobalt-precorrin 5A + S-Adenosyl-L-homocysteine (R05810, EC 2.1.1.271). Catalysed by precorrin-4/cobalt-precorrin-4 C11-methyltransferase: Tpau_2179.
  Cobalt-precorrin 6 <=> Cobalt-dihydro-precorrin 6. Cobalt-precorrin 6 + NADH + H+ <=> Cobalt-dihydro-precorrin 6 + NAD+ (R05812, EC 1.3.1.106). Catalysed by precorrin-6A/cobalt-precorrin-6A reductase: Tpau_2180.
  Cobalt-dihydro-precorrin 6 <=> Cobalt-precorrin 7. Cobalt-dihydro-precorrin 6 + S-Adenosyl-L-methionine <=> Cobalt-precorrin 7 + S-Adenosyl-L-homocysteine + CO2 (R07774, EC 2.1.1.196). Catalysed by precorrin-6B C5,15-methyltransferase / cobalt-precorrin-6B C5,C15-methyltransferase: Tpau_2178.
  Cobalt-precorrin 7 <=> Cobalt-precorrin 8. Cobalt-precorrin 7 + S-Adenosyl-L-methionine <=> Cobalt-precorrin 8 + S-Adenosyl-L-homocysteine (R07775, EC 2.1.1.289). Catalysed by precorrin-6B C5,15-methyltransferase / cobalt-precorrin-6B C5,C15-methyltransferase: Tpau_2178.
  Cobalt-precorrin 8 <=> Cobyrinate (R05814, EC 5.4.99.60). Catalysed by precorrin-8X/cobalt-precorrin-8 methylmutase: Tpau_2191.
  Cobyrinate <=> Cob(II)yrinate a,c diamide. Cobyrinate + 2 L-Glutamine + 2 ATP + 2 H2O <=> Cob(II)yrinate a,c diamide + 2 L-Glutamate + 2 ADP + 2 Orthophosphate (R05815, EC 6.3.5.11). Catalysed by cobyrinic acid a,c-diamide synthase: Tpau_1702.
  2-Amino-2-deoxyisochorismate <=> (5S,6S)-6-Amino-5-hydroxycyclohexa-1,3-diene-1-carboxylate. 2-Amino-2-deoxyisochorismate + H2O <=> (5S,6S)-6-Amino-5-hydroxycyclohexa-1,3-diene-1-carboxylate + Pyruvate (R11463, EC 3.3.2.15). Catalysed by trans-2,3-dihydro-3-hydroxyanthranilic acid synthase: Tpau_0113.
  Dolichyl phosphate D-mannose + [Protein]-L-serine <=> (Man)1 (Ser/Thr)1. Dolichyl phosphate D-mannose + [Protein]-L-serine <=> Dolichyl phosphate + G13027 (R07620, EC 2.4.1.109). Catalysed by dolichyl-phosphate-mannose-protein mannosyltransferase: Tpau_3241.
  L-2-Aminoadipate <=> 2-Oxoadipate. L-2-Aminoadipate + 2-Oxoglutarate <=> 2-Oxoadipate + L-Glutamate (R01939, EC 2.6.1.39). Catalysed by 2-aminoadipate transaminase: Tpau_0992.
  D-Glycerate <=> 2-Phospho-D-glycerate. D-Glycerate + ATP <=> 2-Phospho-D-glycerate + ADP (R08572, EC 2.7.1.165). Catalysed by glycerate 2-kinase: Tpau_1529.
  2-Phosphoglycolate <=> Glycolate. 2-Phosphoglycolate + H2O <=> Glycolate + Orthophosphate (R01334, EC 3.1.3.18). Catalysed by phosphoglycolate phosphatase: Tpau_2442.
  Glycolate + Oxygen <=> Glyoxylate + Hydrogen peroxide (R00475, EC 1.1.3.15). Catalysed by glycolate dehydrogenase FAD-linked subunit: Tpau_0177.
  Glyoxylate + L-Glutamate <=> 2-Oxoglutarate + Glycine. Glycine + 2-Oxoglutarate <=> Glyoxylate + L-Glutamate (R00372, EC 2.6.1.-). Catalysed by 2-aminoadipate transaminase: Tpau_0992.
  Glyoxylate <=> Glycine. L-Alanine + Glyoxylate <=> Pyruvate + Glycine (R00369, EC 2.6.1.-). Catalysed by 2-aminoadipate transaminase: Tpau_0992.
  3-Ketoglutaryl-[acp] methyl ester <=> 3-Hydroxyglutaryl-[acp] methyl ester. 3-Ketoglutaryl-[acp] methyl ester + NADPH + H+ <=> 3-Hydroxyglutaryl-[acp] methyl ester + NADP+ (R10116, EC 1.1.1.100). Catalysed by 3-oxoacyl-[acyl-carrier protein] reductase: Tpau_0427, Tpau_1857, Tpau_2230, Tpau_2701.
  3-Ketopimeloyl-[acp] methyl ester <=> 3-Hydroxypimeloyl-[acp] methyl ester. 3-Ketopimeloyl-[acp] methyl ester + NADPH + H+ <=> 3-Hydroxypimeloyl-[acp] methyl ester + NADP+ (R10120, EC 1.1.1.100). Catalysed by 3-oxoacyl-[acyl-carrier protein] reductase: Tpau_0427, Tpau_1857, Tpau_2230, Tpau_2701.
  2-Methoxy-6-all-trans-polyprenyl-1,4-benzoquinol <=> 5-Methoxy-2-methyl-3-(all-trans-polyprenyl)benzene-1,4-diol. S-Adenosyl-L-methionine + 2-Methoxy-6-all-trans-polyprenyl-1,4-benzoquinol <=> S-Adenosyl-L-homocysteine + 5-Methoxy-2-methyl-3-(all-trans-polyprenyl)benzene-1,4-diol (R09737, EC 2.1.1.201). Catalysed by demethylmenaquinone methyltransferase / 2-methoxy-6-polyprenyl-1,4-benzoquinol methylase: Tpau_0732.
  UDP-glucose <=> UDP-glucuronate. UDP-glucose + H2O + 2 NAD+ <=> UDP-glucuronate + 2 NADH + 2 H+ (R00286, EC 1.1.1.22). Catalysed by UDPglucose 6-dehydrogenase: Tpau_2984.
  4-Methylbenzyl alcohol <=> p-Tolualdehyde. 4-Methylbenzyl alcohol + NAD+ <=> p-Tolualdehyde + NADH + H+ (R05282, EC 1.1.1.90). Catalysed by aryl-alcohol dehydrogenase: Tpau_2391.
  2-Methylbenzyl alcohol <=> 2-Methylbenzaldehyde. 2-Methylbenzyl alcohol + NAD+ <=> 2-Methylbenzaldehyde + NADH + H+ (R05348, EC 1.1.1.90). Catalysed by aryl-alcohol dehydrogenase: Tpau_2391.
  3-Methylbenzyl alcohol <=> 3-Methylbenzaldehyde. 3-Methylbenzyl alcohol + NAD+ <=> 3-Methylbenzaldehyde + NADH + H+ (R05347, EC 1.1.1.90). Catalysed by aryl-alcohol dehydrogenase: Tpau_2391.
  5-Carboxy-2-pentenoyl-CoA <=> (3S)-3-Hydroxyadipyl-CoA. 5-Carboxy-2-pentenoyl-CoA + H2O <=> (3S)-3-Hydroxyadipyl-CoA (R06942, EC 4.2.1.17). Catalysed by enoyl-CoA hydratase: Tpau_2936; 3-hydroxyacyl-CoA dehydrogenase / enoyl-CoA hydratase / 3-hydroxybutyryl-CoA epimerase: Tpau_0342, Tpau_4183.
  (3S)-3-Hydroxyadipyl-CoA <=> 3-Oxoadipyl-CoA. (3S)-3-Hydroxyadipyl-CoA + NAD+ <=> 3-Oxoadipyl-CoA + NADH + H+ (R06941, EC 1.1.1.157, 1.1.1.35). Catalysed by 3-hydroxybutyryl-CoA dehydrogenase: Tpau_0719, Tpau_3667; 3-hydroxyacyl-CoA dehydrogenase / enoyl-CoA hydratase / 3-hydroxybutyryl-CoA epimerase: Tpau_0342, Tpau_4183.
  3-Oxoadipyl-CoA <=> Succinyl-CoA. Succinyl-CoA + Acetyl-CoA <=> CoA + 3-Oxoadipyl-CoA (R00829, EC 2.3.1.16). Catalysed by acetyl-CoA acyltransferase: Tpau_0775, Tpau_3822, Tpau_3832.
  3,4-Dihydroxy-L-phenylalanine <=> 4,5-seco-Dopa. 3,4-Dihydroxy-L-phenylalanine + Oxygen <=> 4,5-seco-Dopa (R08836, EC 1.13.11.-). Catalysed by 4,5-DOPA dioxygenase extradiol: Tpau_3264.
  L-Galactose <=> L-Galactono-1,4-lactone. L-Galactose + NAD+ <=> L-Galactono-1,4-lactone + NADH + H+ (R07675, EC 1.1.1.122). Catalysed by D-threo-aldose 1-dehydrogenase: Tpau_0762.
  Pyruvate <=> L-Alanine. L-Alanine + 2-Oxoglutarate <=> Pyruvate + L-Glutamate (R00258, EC 2.6.1.2). Catalysed by alanine-synthesizing transaminase: Tpau_0461.
  (6Z,9Z,12Z,15Z,18Z,21Z)-Tetracosahexaenoyl-CoA => (2E,6Z,9Z,12Z,15Z,18Z,21Z)-Tetracosaheptaenoyl-CoA. (6Z,9Z,12Z,15Z,18Z,21Z)-Tetracosahexaenoyl-CoA + Oxygen <=> (2E,6Z,9Z,12Z,15Z,18Z,21Z)-Tetracosaheptaenoyl-CoA + Hydrogen peroxide (R07934, EC 1.3.3.6). Catalysed by acyl-CoA oxidase: Tpau_0678.
  (6Z,9Z,12Z,15Z,18Z)-Tetracosapentaenoyl-CoA => (2E,6Z,9Z,12Z,15Z,18Z)-Tetracosahexaenoyl-CoA. (6Z,9Z,12Z,15Z,18Z)-Tetracosapentaenoyl-CoA + Oxygen <=> (2E,6Z,9Z,12Z,15Z,18Z)-Tetracosahexaenoyl-CoA + Hydrogen peroxide (R07950, EC 1.3.3.6). Catalysed by acyl-CoA oxidase: Tpau_0678.
  Anthraniloyl-CoA <=> 2-Methylquinolin-4-ol. Anthraniloyl-CoA + 2 Malonyl-CoA <=> 2-Methylquinolin-4-ol + 3 CO2 + 3 CoA (R12049, EC 2.3.1.-). Catalysed by acyl carrier protein: Tpau_2725.
  Indoleglycerol phosphate <=> Indole. Indoleglycerol phosphate <=> Indole + D-Glyceraldehyde 3-phosphate (R02340, EC 4.2.1.20). Catalysed by tryptophan synthase alpha chain: Tpau_2055; tryptophan synthase beta chain: Tpau_2054.
  Acetate <=> Acetyl-CoA. ATP + Acetate + CoA <=> AMP + Diphosphate + Acetyl-CoA (R00235, EC 6.2.1.1). Catalysed by acetyl-CoA synthetase: Tpau_3071, Tpau_3916.
  5,10-Methylenetetrahydrofolate <=> 5-Methyltetrahydrofolate. 5-Methyltetrahydrofolate + NAD+ <=> 5,10-Methylenetetrahydrofolate + NADH + H+ (R07168, EC 1.5.1.54). Catalysed by methylenetetrahydrofolate reductase (NADH): Tpau_2661.
  2-Oxo-3-hydroxy-4-phosphobutanoate <=> O-Phospho-4-hydroxy-L-threonine. O-Phospho-4-hydroxy-L-threonine + 2-Oxoglutarate <=> 2-Oxo-3-hydroxy-4-phosphobutanoate + L-Glutamate (R05085, EC 2.6.1.52). Catalysed by phosphoserine aminotransferase: Tpau_0847.
  Pyridoxine phosphate <=> Pyridoxal phosphate. Pyridoxine phosphate + Oxygen <=> Hydrogen peroxide + Pyridoxal phosphate (R00278, EC 1.4.3.5). Catalysed by pyridoxamine 5'-phosphate oxidase: Tpau_0849.
  L-4-Hydroxyphenylglycine + L-Arginine + L-Serine <=> Nocardicin G. 5 ATP + 3 L-4-Hydroxyphenylglycine + L-Arginine + L-Serine + H2O <=> 5 AMP + 5 Diphosphate + Nocardicin G + L-4-Hydroxyphenylglycyl-L-arginine (R10880). Catalysed by MbtH protein: Tpau_3985, Tpau_4318.
  2-Dehydro-3-deoxy-D-gluconate <=> 2-Dehydro-3-deoxy-6-phospho-D-gluconate. ATP + 2-Dehydro-3-deoxy-D-gluconate <=> ADP + 2-Dehydro-3-deoxy-6-phospho-D-gluconate (R01541, EC 2.7.1.45). Catalysed by 2-dehydro-3-deoxygluconokinase: Tpau_3008.
  O-Phospho-L-serine <=> N-[(2S)-2-Amino-2-carboxyethyl]-L-glutamate. O-Phospho-L-serine + L-Glutamate <=> N-[(2S)-2-Amino-2-carboxyethyl]-L-glutamate + Orthophosphate (R11705, EC 2.5.1.140). Catalysed by N-(2-amino-2-carboxyethyl)-L-glutamate synthase: Tpau_4292.
  Thiamin monophosphate <=> Thiamine. Thiamin monophosphate + H2O <=> Thiamine + Orthophosphate (R02135, EC 3.1.3.1, 3.1.3.100). Catalysed by alkaline phosphatase: Tpau_4018; ribosome biogenesis GTPase / thiamine phosphate phosphatase: Tpau_1096.
  Starch <=> Maltodextrin. Starch + n H2O <=> (n+1) Maltodextrin (R11261, EC 3.2.1.68). Catalysed by isoamylase: Tpau_2939.
  L-Threonine <=> 2-Oxobutanoate. L-Threonine <=> 2-Oxobutanoate + Ammonia (R00996, EC 4.3.1.19). Catalysed by threonine dehydratase: Tpau_1991.
  Ammonia <=> L-Glutamine. ATP + L-Glutamate + Ammonia <=> ADP + Orthophosphate + L-Glutamine (R00253, EC 6.3.1.2). Catalysed by glutamine synthetase: Tpau_1497, Tpau_1510, Tpau_2888.
  (2R)-O-Phospho-3-sulfolactate <=> (2R)-3-Sulfolactate. (2R)-O-Phospho-3-sulfolactate + H2O <=> (2R)-3-Sulfolactate + Orthophosphate (R05789, EC 3.1.3.71). Catalysed by 2-phosphosulfolactate phosphatase: Tpau_2411.
  Propanoyl-CoA <=> Propenoyl-CoA. Propanoyl-CoA + Oxygen <=> Propenoyl-CoA + Hydrogen peroxide (R12356, EC 1.3.3.6). Catalysed by acyl-CoA oxidase: Tpau_0678.
  3-Oxopropanoate <=> Acetyl-CoA. 3-Oxopropanoate + CoA + NAD+ <=> Acetyl-CoA + CO2 + NADH + H+ (R00705, EC 1.2.1.18, 1.2.1.27). Catalysed by malonate-semialdehyde dehydrogenase (acetylating) / methylmalonate-semialdehyde dehydrogenase: Tpau_0842, Tpau_1367, Tpau_3070.
  3-Oxopropanoate <=> Acetyl-CoA. 3-Oxopropanoate + CoA + NADP+ <=> Acetyl-CoA + CO2 + NADPH + H+ (R00706, EC 1.2.1.18). Catalysed by malonate-semialdehyde dehydrogenase (acetylating) / methylmalonate-semialdehyde dehydrogenase: Tpau_0842, Tpau_1367, Tpau_3070.
  N-Acylsphingosine <=> Sphingosine. N-Acylsphingosine + H2O <=> Fatty acid + Sphingosine (R01494, EC 3.5.1.23). Catalysed by neutral ceramidase: Tpau_2570.
  Acetoacetate <=> (R)-3-Hydroxybutanoate. (R)-3-Hydroxybutanoate + NAD+ <=> Acetoacetate + NADH + H+ (R01361, EC 1.1.1.30). Catalysed by 3-hydroxybutyrate dehydrogenase: Tpau_0773.
  L-Serine <=> Pyruvate. L-Serine <=> Pyruvate + Ammonia (R00220, EC 4.3.1.17, 4.3.1.19). Catalysed by L-serine dehydratase: Tpau_0213; threonine dehydratase: Tpau_1991.
  8-Amino-7-(carboxyamino)nonanoate <=> Dethiobiotin. 8-Amino-7-(carboxyamino)nonanoate + ATP <=> Dethiobiotin + ADP + Orthophosphate (R12934, EC 6.3.3.3). Catalysed by dethiobiotin synthetase: Tpau_2000.
  D-Glucose 1-phosphate <=> CDP-glucose. CTP + D-Glucose 1-phosphate <=> Diphosphate + CDP-glucose (R00956, EC 2.7.7.33). Catalysed by glucose-1-phosphate cytidylyltransferase: Tpau_0068.
  L-Glutamate + L-Cysteine <=> gamma-L-Glutamyl-L-cysteine. ATP + L-Glutamate + L-Cysteine <=> ADP + Orthophosphate + gamma-L-Glutamyl-L-cysteine (R00894, EC 6.3.2.2). Catalysed by glutamate---cysteine ligase / carboxylate-amine ligase: Tpau_3727.
  1D-myo-Inositol 3-phosphate <=> myo-Inositol. 1D-myo-Inositol 3-phosphate + H2O <=> myo-Inositol + Orthophosphate (R01187, EC 3.1.3.25). Catalysed by myo-inositol-1(or 4)-monophosphatase: Tpau_1880, Tpau_2040.
  Glycerone <=> Glycerone phosphate. ATP + Glycerone <=> ADP + Glycerone phosphate (R01011, EC 2.7.1.29). Catalysed by triose/dihydroxyacetone kinase / FAD-AMP lyase (cyclizing): Tpau_0779.
  N-Acetylputrescine <=> N4-Acetylaminobutanal. N-Acetylputrescine + H2O + Oxygen <=> N4-Acetylaminobutanal + Ammonia + Hydrogen peroxide (R04025, EC 1.4.3.4). Catalysed by monoamine oxidase: Tpau_2259.
  gamma-Glutamyl-gamma-aminobutyraldehyde <=> 4-(L-gamma-Glutamylamino)butanoate. gamma-Glutamyl-gamma-aminobutyraldehyde + NAD+ + H2O <=> 4-(L-gamma-Glutamylamino)butanoate + NADH + H+ (R07417, EC 1.2.1.99). Catalysed by 4-(gamma-glutamylamino)butanal dehydrogenase: Tpau_0386.
  gamma-Glutamyl-gamma-aminobutyraldehyde <=> 4-(L-gamma-Glutamylamino)butanoate. gamma-Glutamyl-gamma-aminobutyraldehyde + NADP+ + H2O <=> 4-(L-gamma-Glutamylamino)butanoate + NADPH + H+ (R07418, EC 1.2.1.99). Catalysed by 4-(gamma-glutamylamino)butanal dehydrogenase: Tpau_0386.
  2-Oxo-2,3-dihydrofuran-5-acetate <=> 3-Oxoadipate. 2-Oxo-2,3-dihydrofuran-5-acetate + H2O <=> 3-Oxoadipate (R02991, EC 3.1.1.24). Catalysed by 3-oxoadipate enol-lactonase: Tpau_0206; 3-oxoadipate enol-lactonase / 4-carboxymuconolactone decarboxylase: Tpau_0618.
  1-Acyl-sn-glycerol 3-phosphate <=> Phosphatidate. Phosphatidate + CoA <=> 1-Acyl-sn-glycerol 3-phosphate + Acyl-CoA (R02241, EC 2.3.1.51). Catalysed by 1-acyl-sn-glycerol-3-phosphate acyltransferase: Tpau_1082, Tpau_2021, Tpau_2674.
  1,2-Diacyl-sn-glycerol <=> Triacylglycerol. Triacylglycerol + CoA <=> 1,2-Diacyl-sn-glycerol + Acyl-CoA (R02251, EC 2.3.1.20). Catalysed by wax synthase / diacylglycerol O-acyltransferase: Tpau_0685, Tpau_1084, Tpau_1931; diacylglycerol O-acyltransferase / trehalose O-mycolyltransferase / mycolyltransferase Ag85: Tpau_0179, Tpau_0180.
  (S)-1-Pyrroline-5-carboxylate <=> L-Proline. L-Proline + NAD+ <=> (S)-1-Pyrroline-5-carboxylate + NADH + H+ (R01248, EC 1.5.1.2). Catalysed by pyrroline-5-carboxylate reductase: Tpau_0660.
  delta-Carotene <=> alpha-Carotene (R06962, EC 5.5.1.19). Catalysed by lycopene beta-cyclase: Tpau_2495.
  Benzyl alcohol <=> Benzaldehyde. Benzyl alcohol + NAD+ <=> Benzaldehyde + NADH + H+ (R01763, EC 1.1.1.90). Catalysed by aryl-alcohol dehydrogenase: Tpau_2391.
  L-Arogenate <=> L-Phenylalanine. L-Arogenate <=> L-Phenylalanine + H2O + CO2 (R00691, EC 4.2.1.51). Catalysed by prephenate dehydratase: Tpau_0145.
  O-Acetyl-L-serine + Hydrogen sulfide <=> L-Cysteine. O-Acetyl-L-serine + Hydrogen sulfide <=> L-Cysteine + Acetate (R00897, EC 2.5.1.47). Catalysed by cysteine synthase: Tpau_0695.
  Nitrite <=> Ammonia. Ammonia + 3 NAD+ + 2 H2O <=> Nitrite + 3 NADH + 3 H+ (R00787, EC 1.7.1.15). Catalysed by nitrite reductase (NADH) large subunit: Tpau_1380; nitrite reductase (NADH) small subunit: Tpau_1379.
  UDP-alpha-D-galactose <=> UDP-alpha-D-galactofuranose (R00505, EC 5.4.99.9). Catalysed by UDP-galactopyranose mutase: Tpau_0161.

This pathway is Metabolic pathways - Tsukamurella paurometabola.
KEGG pathway tpr01100
